# Nitrogen cycle - Halomicrobium sp. ZPS1
KEGG pathway hazp01310
Organism: Halomicrobium sp. ZPS1 (Prokaryotes > Archaea > Methanobacteriota > Halomicrobium)
Derived from the reference map by orthology, which does not show that the pathway is active here.
Only part of this genome's gene assignments is listed here.
Class: Pathway map

Reactions
Nitrite => Nitric oxide. Nitric oxide + H2O + Ferricytochrome c <=> Nitrite + Ferrocytochrome c + H+ (R00783, EC 1.7.2.1). Catalysed by nitrite reductase (NO-forming): nirK (GBQ70_08235).
Nitrite => Nitric oxide. Nitric oxide + H2O + Oxidized azurin <=> Nitrite + Reduced azurin + H+ (R00785, EC 1.7.2.1). Catalysed by nitrite reductase (NO-forming): nirK.
